# Cardiolipin Biosynthesis CL(14:0/22:6(4Z,7Z,10Z,13Z,16Z,19Z)/20:3(11Z,14Z,17Z)/18:1(9Z)) (SMP0299475)

Organism: Mus musculus
Category: Metabolite Pathway / Metabolic

## Summary
Cardiolipin (CL) is an important component of the inner mitochondrial membrane where it constitutes about 20% of the total lipid composition. It is essential for the optimal function of numerous enzymes that are involved in mitochondrial energy metabolism (Wikipedia). Cardiolipin biosynthesis occurs mainly in the mitochondria, but there also exists an alternative synthesis route for CDP-diacylglycerol that takes place in the endoplasmic reticulum. This second route may supplement this pathway. All membrane-localized enzymes are coloured dark green in the image. First, dihydroxyacetone phosphate (or glycerone phosphate) from glycolysis is used by the cytosolic enzyme glycerol-3-phosphate dehydrogenase [NAD(+)] to synthesize sn-glycerol 3-phosphate. Second, the mitochondrial outer membrane enzyme glycerol-3-phosphate acyltransferase esterifies an acyl-group to the sn-1 position of sn-glycerol 3-phosphate to form 1-acyl-sn-glycerol 3-phosphate (lysophosphatidic acid or LPA). Third, the enzyme 1-acyl-sn-glycerol-3-phosphate acyltransferase converts LPA into phosphatidic acid (PA or 1,2-diacyl-sn-glycerol 3-phosphate) by esterifying an acyl-group to the sn-2 position of the glycerol backbone. PA is then transferred to the inner mitochondrial membrane to continue cardiolipin synthesis. Fourth, magnesium-dependent phosphatidate cytidylyltransferase catalyzes the conversion of PA into CDP-diacylglycerol. Fifth, CDP-diacylglycerol--glycerol-3-phosphate 3-phosphatidyltransferase synthesizes phosphatidylglycerophosphate (PGP). Sixth, phosphatidylglycerophosphatase and protein-tyrosine phosphatase dephosphorylates PGP to form phosphatidylglycerol (PG). Last, cardiolipin synthase catalyzes the synthesis of cardiolipin by transferring a phosphatidyl group from a second CDP-diacylglycerol to PG. It requires a divalent metal cation cofactor.

## Reactions among these elements
1. Dihydroxyacetone phosphate + NADH => Glycerol 3-phosphate + NAD; catalysed by Glycerol-3-phosphate dehydrogenase [NAD(+)], cytoplasmic (Gpd1)
2. CDP-DG(14:0/18:1(9Z)) + Glycerol 3-phosphate => PGP(14:0/18:1(9Z)) + Cytidine monophosphate; catalysed by CDP-diacylglycerol--glycerol-3-phosphate 3-phosphatidyltransferase, mitochondrial
3. Tetradecanoyl-CoA  + Glycerol 3-phosphate => Coenzyme A + LysoPA(14:0/0:0); catalysed by Glycerol-3-phosphate acyltransferase (Gpam), glycerol-3-phosphate acyltransferase
4. LysoPA(14:0/0:0) + Oleoyl-CoA => Coenzyme A + PA(14:0/18:1(9Z)); catalysed by 1-Acyl-sn-glycerol-3-phosphate acyltransferase epsilon

## Proteins
Glycerol-3-phosphate dehydrogenase [NAD(+)], cytoplasmic (Gpd1, P13707); Glycerol-3-phosphate dehydrogenase [NAD(+)], cytoplasmic (Gpd1, Q5DTS5); 1-Acyl-sn-glycerol-3-phosphate acyltransferase epsilon (Agpat5, Q9D1E8); 1-acyl-sn-glycerol-3-phosphate acyltransferase epsilon (Agpat5, Q8CGN6); Phosphatidate cytidylyltransferase 2 (Cds2, Q99L43); Phosphatidate cytidylyltransferase 2 (Cds2, Q6NSU1); CDP-diacylglycerol--glycerol-3-phosphate 3-phosphatidyltransferase, mitochondrial (Pgs1, Q8BHF7); CDP-diacylglycerol--glycerol-3-phosphate 3-phosphatidyltransferase, mitochondrial (Pgs1, Q8R4R7); Phosphatidylglycerophosphatase and protein-tyrosine phosphatase 1 (Ptpmt1, Q66GT5); Phosphatidylglycerophosphatase and protein-tyrosine phosphatase 1 (Ptpmt1, Q9D622); Glycerol-3-phosphate acyltransferase; Cardiolipin synthase

## Genes in the diagram
Gpam, Crls1

## Metabolites
CDP-DG(14:0/18:1(9Z)); Coenzyme A; Cytidine monophosphate; Cytidine triphosphate; Dihydroxyacetone phosphate; Glycerol 3-phosphate; Hydrogen Ion; LysoPA(14:0/0:0); NAD; NADH; Oleoyl-CoA; PA(14:0/18:1(9Z)); PG(16:0/16:0); PGP(14:0/18:1(9Z)); Phosphate; Pyrophosphate; Tetradecanoyl-CoA ; Water

## References
PMID 3027100, PMID 3755721, PMID 3015943, PMID 1721057, PMID 16682971, PMID 16141072